Purine metabolism in Saccharomyces cerevisiae S288C
Subsystem of The Consensus Genome-Scale Metabolic Model of Yeast (hongzhonglu/digital_cell_course), a genome-scale metabolic model of Saccharomyces cerevisiae S288C. It holds 68 reactions and 43 genes.

- 3',5'-cyclic dAMP + H2O -> dAMP + H+ in the cytoplasm. 3',5'-cyclic-nucleotide phosphodiesterase (EC 3.1.4.53), encoded by PDE2 [YOR360C].
- ATP + dAMP <-> ADP + dADP in the cytoplasm. deoxyadenylate kinase, encoded by FAP7 [YDL166C].
- ATP + dADP -> ADP + dATP in the cytoplasm. nucleoside diphosphate kinase (EC 2.7.4.6), encoded by YNK1 [YKL067W].
- dATP + H+ + H2O -> ammonium + dITP in the cytoplasm. dATP deamination, no gene assigned.
- ATP + dIDP <-> ADP + dITP in the cytoplasm. nucleoside diphosphate kinase (EC 2.7.4.6), encoded by YNK1 [YKL067W].
- dATP + H2O -> dAMP + diphosphate + H+ in the cytoplasm. Inosine triphosphate pyrophosphatase (ITPase) (Inosine triphosphatase) (EC 3.6.1.9) (Hydroxylaminopurine sensitivity protein 1) (Non-canonical purine NTP pyrophosphatase) (Non-standard purine NTP pyrophosphatase) (Nucleoside-triphosphate diphosphatase) (Nucleoside-triphosphate pyrophosphatase) (NTPase), encoded by HAM1 [YJR069C]. added after new annotation (PR #142)
- dADP + H+ + H2O -> ammonium + dIDP in the cytoplasm. dADP deamination, no gene assigned.
- 3',5'-cyclic IMP + H2O -> H+ + IMP in the cytoplasm. 3',5'-cyclic-nucleotide phosphodiesterase (EC 3.1.4.53), encoded by PDE2 [YOR360C].
- H2O + IMP -> inosine + phosphate in the cytoplasm. 5'-nucleotidase (IMP) (EC 3.1.3.99), encoded by ISN1 [YOR155C]. PMID 12735798.
- ATP + inosine -> ADP + H+ + IMP in the cytoplasm. insosine kinase, no gene assigned.
- GTP + IMP + L-aspartate -> adenylo-succinate + GDP + 2 H+ + phosphate in the cytoplasm. adenylosuccinate synthase (EC 6.3.4.4), encoded by ADE12 [YNL220W].
- adenylo-succinate <-> AMP + fumarate in the cytoplasm. adenylosuccinate lyase (EC 4.3.2.2), encoded by ADE13 [YLR359W].
- H2O + IMP + NAD -> H+ + NADH + xanthosine-5-phosphate in the cytoplasm. IMP dehydrogenase (EC 1.1.1.205), encoded by IMD2 [YHR216W] or IMD3 [YLR432W] or IMD4 [YML056C]. PMID 11003640.
- ATP + H2O + L-glutamine + xanthosine-5-phosphate -> AMP + diphosphate + GMP + 2 H+ + L-glutamate in the cytoplasm. GMP synthase (EC 6.3.5.2), encoded by GUA1 [YMR217W].
- ATP + GMP -> ADP + GDP in the cytoplasm. guanylate kinase (EC 2.7.4.8), encoded by GUK1 [YDR454C].
- H2O + xanthosine-5-phosphate -> phosphate + xanthosine in the cytoplasm. 5'-nucleotidase (XMP), no gene assigned.
- phosphoribosyl-formamido-carboxamide <-> H2O + IMP in the cytoplasm. inosine monophosphate cyclohydrolase (EC 2.1.2.3, 3.5.4.10), encoded by ADE16 [YLR028C] or ADE17 [YMR120C].
- 3',5'-cyclic CMP + H2O -> CMP + H+ in the cytoplasm. 3',5'-cyclic-nucleotide phosphodiesterase (EC 3.1.4.53), encoded by PDE2 [YOR360C].
- AMP + H+ + H2O -> ammonium + IMP in the cytoplasm. adenosine monophosphate deaminase (EC 3.5.4.6), encoded by AMD1 [YML035C].
- ATP -> 3',5'-cyclic AMP + diphosphate in the cytoplasm. adenylate cyclase (EC 4.6.1.1), encoded by CYR1 [YJL005W].
- 3',5'-cyclic AMP + H2O -> AMP + H+ in the cytoplasm. 3',5'-cyclic-nucleotide phosphodiesterase (EC 3.1.4.17, 3.1.4.53), encoded by PDE1 [YGL248W] or PDE2 [YOR360C].
- AMP + ATP -> 2 ADP in the cytoplasm. adenylate kinase (EC 2.7.4.3), encoded by FAP7 [YDL166C] or ADK1 [YDR226W].
- ADP + ATP + H+ -> P(1),P(4)-bis(5'-adenosyl) tetraphosphate + phosphate in the cytoplasm. ATP adenylyltransferase (EC 2.7.7.5, 2.7.7.53), encoded by APA2 [YDR530C].
- ADP + GTP + H+ -> P1-(5'-adenosyl),P4-(5'-guanosyl) tetraphosphate + phosphate in the cytoplasm. ATP adenylyltransferase (EC 2.7.7.5, 2.7.7.53), encoded by APA1 [YCL050C].
- GDP + GTP + H+ -> P(1),P(4)-bis(5'-guanosyl) tetraphosphate + phosphate in the cytoplasm. ATP adenylyltransferase (EC 2.7.7.5, 2.7.7.53), encoded by APA1 [YCL050C].
- guanine + PRPP -> diphosphate + GMP in the cytoplasm. guanine phosphoribosyltransferase (EC 2.4.2.8), encoded by HPT1 [YDR399W].
- hypoxanthine + PRPP -> diphosphate + IMP in the cytoplasm. hypoxanthine phosphoribosyltransferase (Hypoxanthine) (EC 2.4.2.8), encoded by HPT1 [YDR399W].
- ATP + GDP -> ADP + GTP in the cytoplasm. nucleoside diphosphate kinase (EC 2.7.4.6), encoded by YNK1 [YKL067W].
- GTP + H2O -> GDP + H+ + phosphate in the cytoplasm. nucleoside triphosphatase (EC 3.6.1.5), encoded by FUN12 [YAL035W] or DNM1 [YLL001W] or YND1 [YER005W]. PMID 10409709.
- GDP + H2O -> GMP + H+ + phosphate in the Golgi. nucleoside-diphosphatase (GDP), Golgi (EC 3.6.1.42), encoded by GDA1 [YEL042W].
- H2O + L-glutamine + PRPP -> 5-phosphoribosylamine + diphosphate + L-glutamate in the cytoplasm. phosphoribosylpyrophosphate amidotransferase (EC 2.4.2.14), encoded by ADE4 [YMR300C].
- 5-phosphoribosylamine + ATP + L-glycine -> 5-phospho-ribosyl-glycineamide + ADP + H+ + phosphate in the cytoplasm. phosphoribosylglycinamidine synthetase (EC 6.3.3.1, 6.3.4.13), encoded by ADE57 [YGL234W].
- 10-formyl-THF + 5-phospho-ribosyl-glycineamide -> 5'-phosphoribosyl-N-formylglycineamide + H+ + THF in the cytoplasm. glycinamide ribotide transformylase (EC 2.1.2.2), encoded by ADE8 [YDR408C].
- 5'-phosphoribosyl-N-formylglycineamide + ATP + H2O + L-glutamine -> 5'-phosphoribosyl-N-formylglycineamidine + ADP + H+ + L-glutamate + phosphate in the cytoplasm. 5'-phosphoribosylformyl glycinamidine synthetase (EC 6.3.5.3), encoded by ADE6 [YGR061C].
- 5'-phosphoribosyl-N-formylglycineamidine + ATP -> 5'-phosphoribosyl-5-aminoimidazole + ADP + H+ + phosphate in the cytoplasm. phopshoribosylaminoimidazole synthetase (EC 6.3.3.1, 6.3.4.13), encoded by ADE57 [YGL234W]. MetaNetX ID curated (PR #220) | alternative MetaNetX ID MNXR108734 (PR #220) | model.S(601,678) curated (PR #222)
- 5'-phosphoribosyl-5-aminoimidazole + CO2 -> H+ + phosphoribosyl-carboxy-aminoimidazole in the cytoplasm. phosphoribosylaminoimidazole-carboxylase (EC 4.1.1.21), encoded by ADE2 [YOR128C]. alternative MetaNetX ID MNXR136160 (PR #220) | KEGG ID curated (PR #220) | alternative KEGG ID "R07404, R7405" (PR #220) | model.S(288,700) curated (PR #222) | model.S(324,700) curated (PR #222) | model.S(610,700) curated (PR #222) | model.S(1035,700) curated (PR #222)
- ATP + L-aspartate + phosphoribosyl-carboxy-aminoimidazole -> 5'-phosphoribosyl-4-(N-succinocarboxamide)-5-aminoimidazole + ADP + 2 H+ + phosphate in the cytoplasm. phosphoribosyl amino imidazolesuccinocarbozamide synthetase (EC 6.3.2.6), encoded by ADE1 [YAR015W]. model.S(601,697) curated (PR #222)
- 5'-phosphoribosyl-4-(N-succinocarboxamide)-5-aminoimidazole -> AICAR + fumarate in the cytoplasm. adenylosuccinate lyase (AICAR) (EC 4.3.2.2), encoded by ADE13 [YLR359W].
- 10-formyl-THF + AICAR <-> phosphoribosyl-formamido-carboxamide + THF in the cytoplasm. phosphoribosylaminoimidazolecarboxamide formyltransferase (EC 2.1.2.3, 3.5.4.10), encoded by ADE16 [YLR028C] or ADE17 [YMR120C].
- ADP + H+ + TRX1 -> dADP + H2O + TRX1 disulphide in the cytoplasm. ribonucleotide reductase (EC 1.17.4.1), encoded by RNR1 [YER070W] or RNR4 [YGR180C] or RNR3 [YIL066C] or RNR2 [YJL026W]. alternative MetaNetX ID MNXR137337 (PR #220) | model.S(601,745) curated (PR #222)
- ADP + H+ + TRX1 -> dADP + H2O + TRX1 disulphide in the nucleus. ribonucleotide reductase (EC 1.17.4.1), encoded by RNR1 [YER070W] or RNR4 [YGR180C] or RNR3 [YIL066C] or RNR2 [YJL026W]. alternative MetaNetX ID MNXR137337 (PR #220) | model.S(607,746) curated (PR #222)
- GDP + H+ + TRX1 -> dGDP + H2O + TRX1 disulphide in the cytoplasm. ribonucleotide reductase (EC 1.17.4.1), encoded by RNR1 [YER070W] or RNR4 [YGR180C] or RNR3 [YIL066C] or RNR2 [YJL026W]. alternative MetaNetX ID MNXR137338 (PR #220) | model.S(601,749) curated (PR #222)
- ATP + dGMP <-> ADP + dGDP in the cytoplasm. deoxyguanylate kinase (dGMP:ATP) (EC 2.7.4.8), encoded by GUK1 [YDR454C].
- ATP + dGDP -> ADP + dGTP in the cytoplasm. nucleoside diphosphate kinase (EC 2.7.4.6), encoded by YNK1 [YKL067W].
- dGTP + H2O -> dGDP + H+ + phosphate in the cytoplasm. nucleoside-triphosphatase (dGTP), no gene assigned.
- dGDP + H2O -> dGMP + H+ + phosphate in the cytoplasm. nucleoside-diphosphatase (dGDP), no gene assigned.
- dGTP + H2O -> dGMP + diphosphate + H+ in the cytoplasm. 2'-Deoxyguanosine 5'-triphosphate diphosphohydrolase (EC 3.6.1.9), encoded by HAM1 [YJR069C]. added after new annotation (PR #142)
- GDP + H+ + TRX1 -> dGDP + H2O + TRX1 disulphide in the nucleus. ribonucleotide reductase (EC 1.17.4.1), encoded by RNR1 [YER070W] or RNR4 [YGR180C] or RNR3 [YIL066C] or RNR2 [YJL026W]. alternative MetaNetX ID MNXR137338 (PR #220) | model.S(607,750) curated (PR #222)
- AMP + H2O -> adenosine + phosphate in the cytoplasm. 5'-nucleotidase (AMP), no gene assigned.
- adenosine + ATP -> ADP + AMP + H+ in the cytoplasm. adenosine kinase (EC 2.7.1.20), encoded by ADO1 [YJR105W].
- adenosine + phosphate <-> adenine + alpha-D-ribose 1-phosphate(2-) in the cytoplasm. adenosine phosphorylase (EC 2.4.2.1), encoded by PNP1 [YLR209C]. New rxns from databases curation (PR #304)
- adenine + PRPP -> AMP + diphosphate in the cytoplasm. adenine phosphoribosyltransferase (EC 2.4.2.7), encoded by APT2 [YDR441C] or APT1 [YML022W]. PMID 9864350.
- ATP + H+ + H2O -> ammonium + ITP in the cytoplasm. ATP deamination, no gene assigned.
- ADP + H+ + H2O -> ammonium + IDP in the cytoplasm. ADP deamination, no gene assigned.
- ATP + IDP -> ADP + ITP in the cytoplasm. nucleoside diphosphate kinase (EC 2.7.4.6), encoded by YNK1 [YKL067W].
- H2O + ADP-D-ribose 1''-phosphate <-> phosphate + ADP-ribose in the cytoplasm. ADP-ribose 1''-phosphate phosphatase (EC 3.1.3.84) (EC 3.2.2.-) ([Protein ADP-ribosylglutamate] hydrolase), encoded by POA1 [YBR022W] or PDL32 [YMR087W]. added after new annotation (PR #142)
- H2O + ADP-ribose <-> AMP + 2 H+ + D-ribofuranose 5-phosphate in the cytoplasm. ADP-ribose pyrophosphatase (EC 3.6.1.13) (ADP-ribose diphosphatase) (ADP-ribose phosphohydrolase) (Adenosine diphosphoribose pyrophosphatase) (ADPR-PPase), encoded by YSA1 [YBR111C]. added after new annotation (PR #142)
- H2O + ribonucleoside 5'-triphosphate -> diphosphate + H+ + ribonucleoside 5'-phosphate in the cytoplasm. nucleoside-triphosphate diphosphohydrolase (EC 3.6.1.9), encoded by HAM1 [YJR069C]. added after new annotation (PR #142)
- dTTP + H2O -> diphosphate + dTMP + H+ in the cytoplasm. dTTP diphosphohydrolase (EC 3.6.1.9), encoded by HAM1 [YJR069C]. added after new annotation (PR #142)
- H2O + 2'-deoxyribonucleoside 5'-triphosphate <-> diphosphate + H+ + 2'-deoxyribonucleoside 5'-phosphate in the cytoplasm. Inosine triphosphate pyrophosphatase (ITPase) (Inosine triphosphatase) (EC 3.6.1.9) (Hydroxylaminopurine sensitivity protein 1) (Non-canonical purine NTP pyrophosphatase) (Non-standard purine NTP pyrophosphatase) (Nucleoside-triphosphate diphosphatase) (Nucleoside-triphosphate pyrophosphatase) (NTPase), encoded by HAM1 [YJR069C]. added after new annotation (PR #142)
- H2O + 3'-GMP -> guanosine + phosphate in the cytoplasm. Guanosine 3'-phosphate phosphohydrolase (EC 3.1.3.6), no gene assigned. added after the Biolog update (PR #149); rhea:27862;3'-GMP_P Source
- ATP + guanosine -> ADP + GMP + H+ in the cytoplasm. guanosine kinase, no gene assigned.
- H2O + 3'-AMP -> adenosine + phosphate in the cytoplasm. adenosine 3'-phosphate phosphohydrolase (EC 3.1.3.6), no gene assigned. added after the Biolog update (PR #149); rhea:27898;3'-AMP_P Source
- H2O + 2',3'-cyclic GMP -> H+ + guanosine 2'-monophosphate in the cytoplasm. cyclic phosphodiesterase (EC 3.1.4.37), encoded by CPD1 [YGR247W]. added after the Biolog update (PR #149); rhea:37211;guanosine 2'-monophosphate_P Source
- H2O + guanosine 2'-monophosphate -> guanosine + phosphate in the cytoplasm. alkaline phosphatase (EC 3.1.3.-), no gene assigned. added after the Biolog update (PR #149); metacyc:RXN-14512;guanosine 2'-monophosphate_P Source
- adenosine 2'-phosphate + H2O -> adenosine + phosphate in the cytoplasm. alkaline phosphatase (EC 3.1.3.-), no gene assigned. added after the Biolog update (PR #149); rhea:37343;adenosine 2'-phosphate_P Source
- GTP -> 3',5'-cyclic GMP + diphosphate in the cytoplasm. guanylate cyclase (EC 4.6.1.2), encoded by CYR1 [YJL005W]. New rxns from databases curation (PR #304)
- 3',5'-cyclic GMP + H2O -> GMP + H+ in the cytoplasm. 3',5'-cyclic-nucleotide phosphodiesterase (EC 3.1.4.53), encoded by PDE2 [YOR360C].

Genes: PDE1, PDE2, ISN1, ADE6, APT2, APT1, ADO1, AMD1, CYR1, FAP7, ADK1, ADE13, ADE12, APA2, APA1, GUK1, ADE8, GUA1, HPT1, IMD2, IMD3, IMD4, ADE16, ADE17, YNK1, FUN12, DNM1, YND1, GDA1, ADE57, ADE1, ADE2, ADE4, RNR1, RNR4, RNR3, RNR2, POA1, PDL32, YSA1, HAM1, CPD1, PNP1